(80) diacylglycerol and triacylglycerol- pa in an organism or community that the file does not name
Subsystem of Model Exported from COBRA Toolbox (Porthmeus/MeMoMe), a genome-scale metabolic model of an organism or community that the file does not name. It holds 28 reactions.

1. isohexadecanoyl-phosphatidate cytidylyltransferase, EC 2.7.7.41
   CTP + 1,2-diisohexadecanoyl-sn-glycerol 3-phosphate <=> PPi + CDP-1,2-diisohexadecanoylglycerol  (cytosol)

2. CDP-diacylglycerol synthetase (n-C18:0), EC 2.7.7.41
   CTP + 1,2-dioctadecanoyl-sn-glycerol 3-phosphate <=> PPi + CDP-1,2-dioctadecanoylglycerol  (cytosol)

3. Phosphatidylserine syntase (n-C18:0), EC 2.7.8.8
   L-Serine + CDP-1,2-dioctadecanoylglycerol => CMP + H+ + phosphatidylserine dioctadecanoyl  (cytosol)
   Note: GF.2.3.1.41.cpd11433

4. Phosphatidylserine decarboxylase (n-C18:0), EC 4.1.1.65
   2 H+ + phosphatidylserine dioctadecanoyl => CO2 + phosphatidylethanolamine dioctadecanoyl  (cytosol)
   Note: GF.1.2.1.25.cpd15750

5. anteisoheptadecanoyl-phosphatidate cytidylyltransferase, EC 2.7.7.41
   CTP + 1,2-dianteisoheptadecanoyl-sn-glycerol 3-phosphate <=> PPi + CDP-1,2-dianteisoheptadecanoylglycerol  (cytosol)

6. CDP-diacylglycerol synthetase (n-C14:1), EC 2.7.7.41
   CTP + 1,2-ditetradec-7-enoyl-sn-glycerol 3-phosphate <=> PPi + CDP-1,2-ditetradec-7-enoylglycerol  (cytosol)

7. CDP-diacylglycerol synthetase (n-C16:0), EC 2.7.7.41
   CTP + H+ + 1,2-dihexadecanoyl-sn-glycerol 3-phosphate <=> PPi + CDP-1,2-dihexadecanoylglycerol  (cytosol)

8. Phosphatidylserine syntase (n-C16:0), EC 2.7.8.8
   L-Serine + CDP-1,2-dihexadecanoylglycerol => CMP + H+ + phosphatidylserine dihexadecanoyl  (cytosol)

9. Phosphatidylserine decarboxylase (n-C16:0), EC 4.1.1.65
   2 H+ + phosphatidylserine dihexadecanoyl => CO2 + phosphatidylethanolamine dihexadecanoyl  (cytosol)

10. CDP-diacylglycerol synthetase (n-C18:1), EC 2.7.7.41
   CTP + 1,2-dioctadec-11-enoyl-sn-glycerol 3-phosphate <=> PPi + CDP-1,2-dioctadec-11-enoylglycerol  (cytosol)

11. isotetradecanoyl-phosphatidate cytidylyltransferase, EC 2.7.7.41
   CTP + 1,2-diisotetradecanoyl-sn-glycerol 3-phosphate <=> PPi + CDP-1,2-diisotetradecanoylglycerol  (cytosol)

12. CDP-diacylglycerol synthetase (n-C14:0), EC 2.7.7.41
   CTP + 1,2-ditetradecanoyl-sn-glycerol 3-phosphate <=> PPi + CDP-1,2-ditetradecanoylglycerol  (cytosol)

13. Phosphatidylserine syntase (n-C14:0), EC 2.7.8.8
   L-Serine + CDP-1,2-ditetradecanoylglycerol => CMP + H+ + phosphatidylserine ditetradecanoyl  (cytosol)
   Note: GF.3.1.3.27.cpd15540

14. Phosphatidylserine decarboxylase (n-C14:0), EC 4.1.1.65
   2 H+ + phosphatidylserine ditetradecanoyl => CO2 + phosphatidylethanolamine ditetradecanoyl  (cytosol)
   Note: GF.3.1.3.27.cpd15536

15. isopentadecanoyl-phosphatidate cytidylyltransferase, EC 2.7.7.41
   CTP + 1,2-diisopentadecanoyl-sn-glycerol 3-phosphate <=> PPi + CDP-1,2-diisopentadecanoylglycerol  (cytosol)

16. anteisopentadecanoyl-phosphatidate cytidylyltransferase, EC 2.7.7.41
   CTP + 1,2-dianteisopentadecanoyl-sn-glycerol 3-phosphate <=> PPi + CDP-1,2-dianteisopentadecanoylglycerol  (cytosol)

17. CDP-diacylglycerol synthetase (n-C16:1), EC 2.7.7.41
   CTP + 1,2-dihexadec-9-enoyl-sn-glycerol 3-phosphate <=> PPi + CDP-1,2-dihexadec-9-enoylglycerol  (cytosol)

18. isoheptadecanoyl-phosphatidate cytidylyltransferase, EC 2.7.7.41
   CTP + 1,2-diisoheptadecanoyl-sn-glycerol 3-phosphate <=> PPi + CDP-1,2-diisoheptadecanoylglycerol  (cytosol)

19. anteisoheptadecanoyl-lipoteichoic acid synthesis (n=24), unlinked, D-alanine substituted
   24 ATP + 24 D-Alanine + Anteisoheptadecanoyllipoteichoic acid (n=24), linked, unsubstituted => 24 PPi + 24 AMP + Anteisoheptadecanoyllipoteichoic acid (n=24), linked, D-alanine substituted  (cytosol)

20. Phosphatidate phosphatase (n-C18:0), EC 3.1.3.4
   H2O + 1,2-dioctadecanoyl-sn-glycerol 3-phosphate => Phosphate + H+ + 1,2-Diacyl-sn-glycerol dioctadecanoyl  (cytosol)

21. stearoyl-UDP-glucosyltransferase (monoglucosyl)
   UDP-glucose + 1,2-Diacyl-sn-glycerol dioctadecanoyl => UDP + Monoglucosyl-1,2 distearoylglycerol  (cytosol)
   Note: GF.3.1.3.4.cpd15749

22. stearoyl-UDP-glucosyltransferase (diglucosyl)
   UDP-glucose + Monoglucosyl-1,2 distearoylglycerol => UDP + Diglucosyl-1,2 distearoylglycerol  (cytosol)
   Note: GF.2.3.1.41.cpd15749

23. stearoyl-lipoteichoic acid synthesis (n=24), linked, unsubstituted, EC 2.7.8.12
   24 CDPglycerol + Diglucosyl-1,2 distearoylglycerol => 24 CMP + Stearoyllipoteichoic acid (n=24), linked, unsubstituted  (cytosol)
   Note: GF.1.2.1.25.cpd15749

24. stearoyl-lipoteichoic acid synthesis (n=24), unlinked, D-alanine substituted
   24 ATP + 24 D-Alanine + Stearoyllipoteichoic acid (n=24), linked, unsubstituted => 24 PPi + 24 AMP + Stearoyllipoteichoic acid (n=24), linked, D-alanine substituted  (cytosol)

25. isoheptadecanoyl-phosphatidic acid phosphatase, EC 3.1.3.4
   H2O + 1,2-diisoheptadecanoyl-sn-glycerol 3-phosphate => Phosphate + H+ + 1,2-Diisoheptadecanoyl-sn-glycerol  (cytosol)
   Note: GF.3.6.3.40.cpd15667

26. phosphatidylglycerol phosphate phosphatase (n-C14:0), EC 3.1.3.27
   H2O + Phosphatidylglycerophosphate ditetradecanoyl => Phosphate + H+ + Phosphatidylglycerol ditetradecanoyl  (cytosol)
   Note: GF.3.1.3.27.cpd15538

27. phosphatidylglycerol phosphate phosphatase (n-C18:0), EC 3.1.3.27
   H2O + Phosphatidylglycerophosphate dioctadecanoyl => Phosphate + H+ + Phosphatidylglycerol dioctadecanoyl  (cytosol)
   Note: GF.4.1.1.65.cpd15531

28. phosphatidylglycerol phosphate phosphatase (n-C16:0), EC 3.1.3.27
   H2O + Phosphatidylglycerophosphate dihexadecanoyl => Phosphate + Phosphatidylglycerol dihexadecanoyl  (cytosol)
   Note: GF.3.1.3.4.cpd15750